One subsystem of Path2Models BMID000000140993, a genome-scale metabolic model of Planctomyces brasiliensis (strain ATCC 49424 / DSM 5305 / JCM 21570 / NBRC 103401 / IFAM 1448): 20 reactions and 37 genes.
The model assigns no subsystems; reactions are grouped by the KEGG pathway of their KEGG reaction, so a group may be only a fragment of its pathway. Arrows are two-way because the pipeline did not curate directions.

1. D-fructose-1,6-bisphosphate D-glyceraldehyde-3-phosphate-lyase (glycerone-phosphate-forming), EC 4.1.2.13
   D-fructofuranose 1,6-bisphosphate(4-) <=> D-glyceraldehyde 3-phosphate + glycerone phosphate  (intracellular)
   Genes: Plabr_0180 or MetaCyc_GH5Q_183_MONOMER
   KEGG R01068, R01070

2. D-glyceraldehyde-3-phosphate aldose-ketose-isomerase, EC 5.3.1.1
   glycerone phosphate <=> D-glyceraldehyde 3-phosphate  (intracellular)
   Genes: Plabr_4356 or MetaCyc_GH5Q_4401_MONOMER
   KEGG R01015

3. D-Fructose 1-phosphate D-glyceraldehyde-3-phosphate-lyase, EC 4.1.2.13
   D-glyceraldehyde + glycerone phosphate <=> D-fructofuranose 1-phosphate(2-)  (intracellular)
   Genes: Plabr_0180 or MetaCyc_GH5Q_183_MONOMER
   KEGG R02568

4. ATP:D-fructose-1-phosphate 6-phosphotransferase, EC 2.7.1.56
   H(+) + D-fructofuranose 1,6-bisphosphate(4-) + ADP <=> ATP + D-fructofuranose 1-phosphate(2-)  (intracellular)
   Genes: MetaCyc_GH5Q_2365_MONOMER
   KEGG R02071

5. L-Fuculose-1-phosphate lactaldehyde-lyase, EC 4.1.2.17
   (S)-lactaldehyde + glycerone phosphate <=> L-fuculose 1-phosphate(2-)  (intracellular)
   Genes: Plabr_3134 or Plabr_4083 or MetaCyc_GH5Q_4128_MONOMER
   KEGG R02262

6. L-Rhamnulose-1-phosphate lactaldehyde-lyase, EC 4.1.2.19
   (S)-lactaldehyde + glycerone phosphate <=> L-rhamnulose 1-phosphate(2-)  (intracellular)
   KEGG R02263

7. ATP:L-rhamnulose 1-phosphotransferase, EC 2.7.1.5
   H(+) + L-rhamnulose 1-phosphate(2-) + ADP <=> L-rhamnulose + ATP  (intracellular)
   Genes: Plabr_0667 or Plabr_3135 or MetaCyc_GH5Q_679_MONOMER or MetaCyc_GH5Q_3174_MONOMER
   KEGG R03014

8. L-Rhamnose ketol-isomerase, EC 5.3.1.14
   L-rhamnulose <=> L-rhamnopyranose  (intracellular)
   Genes: Plabr_3138 or MetaCyc_GH5Q_3177_MONOMER
   KEGG R02437

9. R02438
   L-rhamnofuranose <=> L-rhamnopyranose  (intracellular)
   KEGG R02438

10. ATP:D-fructose-6-phosphate 1-phosphotransferase, EC 2.7.1.11
   H(+) + D-fructofuranose 1,6-bisphosphate(4-) + ADP <=> ATP + beta-D-fructofuranose 6-phosphate(2-)  (intracellular)
   Genes: Plabr_0467 or Plabr_2332 or Plabr_3824 or MetaCyc_GH5Q_2365_MONOMER
   KEGG R00756, R04779

11. D-Fructose-1,6-bisphosphate 1-phosphohydrolase, EC 3.1.3.11
   H2O + D-fructofuranose 1,6-bisphosphate(4-) <=> beta-D-fructofuranose 6-phosphate(2-) + phosphate  (intracellular)
   Genes: Plabr_3824 or Plabr_0467 or Plabr_2332 or MetaCyc_GH5Q_3868_MONOMER
   KEGG R00762, R04780

12. ATP:D-fructose 6-phosphotransferase, EC 2.7.1.1, 2.7.1.4
   H(+) + ADP + beta-D-fructofuranose 6-phosphate(2-) <=> beta-D-fructofuranose + ATP  (intracellular)
   Genes: Plabr_1293 or MetaCyc_GH5Q_1310_MONOMER
   KEGG R00760, R00867

13. alpha-D-Glucose aldose-ketose-isomerase, EC 5.3.1.5
   alpha-D-glucose <=> beta-D-fructofuranose  (intracellular)
   Genes: Plabr_0003
   KEGG R00878

14. D-mannose-6-phosphate aldose-ketose-isomerase, EC 5.3.1.8
   beta-D-fructofuranose 6-phosphate(2-) <=> D-mannopyranose 6-phosphate(2-)  (intracellular)
   Genes: Plabr_2888 or MetaCyc_GH5Q_2924_MONOMER
   KEGG R00772, R01819

15. D-mannose 6-phosphate 1,6-phosphomutase, EC 5.4.2.8
   alpha-D-mannose 1-phosphate(2-) <=> D-mannopyranose 6-phosphate(2-)  (intracellular)
   Genes: Plabr_4041 or MetaCyc_GH5Q_4086_MONOMER
   KEGG R01818

16. diphosphate:D-fructose-6-phosphate 1-phosphotransferase, EC 2.7.1.90
   H(+) + D-fructofuranose 1,6-bisphosphate(4-) + phosphate <=> diphosphate(3-) + beta-D-fructofuranose 6-phosphate(2-)  (intracellular)
   Genes: Plabr_0467 or Plabr_2332 or Plabr_3824 or MetaCyc_GH5Q_475_MONOMER
   KEGG R00764, R02073

17. GTP:alpha-D-mannose-1-phosphate guanylyltransferase, EC 2.7.7.13
   H(+) + GTP + alpha-D-mannose 1-phosphate(2-) <=> diphosphate(3-) + GDP-alpha-D-mannose  (intracellular)
   Genes: Plabr_1016 or MetaCyc_GH5Q_1029_MONOMER
   KEGG R00885

18. GDP-mannose 4,6-hydro-lyase (GDP-4-dehydro-6-deoxy-D-mannose-forming), EC 4.2.1.47
   H2O + GDP-4-dehydro-6-deoxy-alpha-D-mannose(2-) <=> GDP-alpha-D-mannose  (intracellular)
   Genes: Plabr_1311 or Plabr_4205 or MetaCyc_GH5Q_488_MONOMER or MetaCyc_GH5Q_1328_MONOMER or MetaCyc_GH5Q_4250_MONOMER
   KEGG R00888

19. GDP:D-mannose-1-phosphate guanylyltransferase, EC 2.7.7.22
   H(+) + GDP-alpha-D-mannose + phosphate <=> H(+) + GDP(2-) + alpha-D-mannose 1-phosphate(2-)  (intracellular)
   Genes: Plabr_1016
   KEGG R00883

20. GDP-L-fucose:NADP+ 4-oxidoreductase (3,5-epimerizing), EC 1.1.1.271
   H(+) + GDP-4-dehydro-6-deoxy-alpha-D-mannose(2-) + NADPH <=> GDP-beta-L-fucose(2-) + NADP(+)  (intracellular)
   Genes: Plabr_1310 or Plabr_4204 or MetaCyc_GH5Q_1327_MONOMER or MetaCyc_GH5Q_4249_MONOMER
   KEGG R05692

Subsystem: Fructose and mannose metabolism